One subsystem of Pantoea_agglomerans_299R_SEED_model (roschlec/phdproject), a genome-scale metabolic model of Pantoea agglomerans 299R: 8 reactions and 9 genes.
The model file names no subsystems; reactions are grouped by the subsystem or pathway that their identifiers have in BiGG, VMH, KEGG or MetaCyc, so a group may be only a fragment of its pathway.

1. N6-Acetyl-LL-2,6-diaminoheptanedioate amidohydrolase, EC 3.5.1.47
   H2O + N-acetyl-LL-2,6-diaminopimelate <-> Acetate + LL-2,6-Diaminopimelate  (cytosol_0)
   Genes: fig|6666666.267997.peg.4251 or fig|6666666.267997.peg.2417

2. LL-2,6-Diaminoheptanedioate 2-epimerase, EC 5.1.1.7
   LL-2,6-Diaminopimelate <-> meso-2,6-Diaminopimelate  (cytosol_0)
   Genes: fig|6666666.267997.peg.3551

3. UDP N acetylmuramoyl L alanyl D glutamate L meso 2 6 diaminoheptanedioate gamma ligase ADP forming, EC 6.3.2.13
   ATP + meso-2,6-Diaminopimelate + UDP-N-acetylmuramoyl-L-alanyl-D-glutamate -> ADP + Phosphate + H+ + UDP-N-acetylmuramoyl-L-alanyl-D-gamma-glutamyl-meso-2-6-diaminopimelate  (cytosol_0)
   Genes: fig|6666666.267997.peg.3757

4. UDP N acetylmuramoyl L alanyl D glutamyl meso 2 6 diaminoheptanedioate D alanyl D alanine ligaseADP forming, EC 6.3.2.10, 6.3.2.15
   ATP + Ala-Ala + UDP-N-acetylmuramoyl-L-alanyl-D-gamma-glutamyl-meso-2-6-diaminopimelate -> ADP + Phosphate + H+ + UDP-N-acetylmuramoyl-L-alanyl-D-glutamyl-6-carboxy-L-lysyl-D-alanyl- D-alanine  (cytosol_0)
   Genes: fig|6666666.267997.peg.3756

5. meso 2 6 diaminoheptanedioate carboxy lyase L lysine forming, EC 4.1.1.20
   H+ + meso-2,6-Diaminopimelate <-> CO2 + L-Lysine  (cytosol_0)
   Genes: fig|6666666.267997.peg.3302

6. N-Succinyl-LL-2,6-diaminoheptanedioate amidohydrolase, EC 3.5.1.18
   H2O + N-Succinyl-L-2,6-diaminopimelate <-> Succinate + LL-2,6-Diaminopimelate  (cytosol_0)
   Genes: fig|6666666.267997.peg.386

7. rxn03012, EC 3.5.99.-
   L-2-Amino-6-oxopimelate -> H2O + H+ + tetrahydrodipicolinate  (cytosol_0)
   Genes: unknown gene

8. N Succinyl L 2 6 diaminoheptanedioate 2 oxoglutarate amino transferase, EC 2.6.1.17
   2-Oxoglutarate + N-Succinyl-L-2,6-diaminopimelate <-> L-Glutamate + N-Succinyl-L-2-amino-6-oxopimelate  (cytosol_0)
   Genes: fig|6666666.267997.peg.33 or fig|6666666.267997.peg.2733

Genes: fig|6666666.267997.peg.3551, fig|6666666.267997.peg.4251, fig|6666666.267997.peg.2417, fig|6666666.267997.peg.3757, fig|6666666.267997.peg.3302, fig|6666666.267997.peg.33, fig|6666666.267997.peg.2733, fig|6666666.267997.peg.3756, fig|6666666.267997.peg.386

Subsystem: Lysine biosynthesis